ModelinRefCondition_csn_c (bgoli/cbmpy-dev): Alanine and Aspartate Metabolism
Organism: an organism or community that the file does not name
6 reactions.
The model file names no subsystems; reactions are grouped by the subsystem or pathway that their identifiers have in BiGG, VMH, KEGG or MetaCyc, so a group may be only a fragment of its pathway.

reaction | equation | compartment | EC | gene rule | PMID
alanine racemase | L-Alanine <-> D-Alanine | cytosol | 5.1.1.1 | - | -
aspartate-semialdehyde dehydrogenase, irreversible | H+ + NADPH + 4-Phospho-L-aspartate -> NADP+ + Phosphate + L-Aspartate 4-semialdehyde | cytosol | - | - | -
L-asparaginase | H2O + L-Asparagine -> L-Aspartate + Ammonium | cytosol | 3.5.1.1, 3.5.1.38, 3.5.5.4 | - | -
aspartate transaminase | 2-Oxoglutarate + L-Aspartate <-> L-Glutamate + Oxaloacetate | cytosol | 2.6.1.1 | - | -
L-aspartate oxidase | L-Aspartate + H2O + O2 -> Ammonium + Oxaloacetate + Hydrogen peroxide | cytosol | 1.4.3.16, 1.4.3.2 | - | -
asparagine synthase (glutamine-hydrolysing) | ATP + H2O + L-Glutamine + L-Aspartate -> H+ + Diphosphate + L-Glutamate + AMP + L-Asparagine | cytosol | 6.3.5.4 | - | -